Selenoamino acid metabolism in an organism or community that the file does not name
Subsystem of agita_genomic (mishakula-group/Dechloromonas_agitata_GSM), a genome-scale metabolic model of an organism or community that the file does not name. It holds 4 reactions and 7 genes.
The model file names no subsystems; reactions are grouped by the subsystem or pathway that their identifiers have in BiGG, VMH, KEGG or MetaCyc, so a group may be only a fragment of its pathway.

reaction | equation | compartment | EC | gene rule | PMID
ATP:selenide, water phosphotransferase | ATP0 [agitata_c] + H2O0 [agitata_c] + Selenide0 [agitata_c] + 0.01 agitata_SELNPS_agitata_c upper bound [fraction_reaction] <-> AMP0 [agitata_c] + 2 H+0 [agitata_c] + Phosphate0 [agitata_c] + Selenophosphate0 [agitata_c] + 0.01 agitata_SELNPS_agitata_c lower bound [fraction_reaction] | several | 2.7.9.3 | agitata_NZ_KI912532_1_2029054_2030031 | -
O3-Acetyl-L-serine acetate-lyase (adding hydrogen sulfide) | O-Acetyl-L-serine0 [agitata_c] + Selenide0 [agitata_c] + 0.01 agitata_ACSERL_agitata_c upper bound [fraction_reaction] -> Acetate0 [agitata_c] + H+0 [agitata_c] + Selenocysteine0 [agitata_c] | several | 2.5.1.47 | agitata_NZ_KI912532_1_3300241_3299729 or agitata_NZ_KI912532_1_979589_978666 | -
Selenocystathionine Lysteine-lyase (deaminating) | H2O0 [agitata_c] + Selenocystathionine0 [agitata_c] + 0.01 agitata_SELCYSTGL_agitata_c upper bound [fraction_reaction] <-> 2-Oxobutyrate0 [agitata_c] + NH30 [agitata_c] + Selenocysteine0 [agitata_c] + 0.01 agitata_SELCYSTGL_agitata_c lower bound [fraction_reaction] | several | 4.4.1.1, 4.2.1.15 | agitata_NZ_KI912532_1_3148521_3149789 or agitata_NZ_KI912532_1_89936_88902 | -
Selenocystathionine L-homocysteine-lyase (deaminating) | H2O0 [agitata_c] + Selenocystathionine0 [agitata_c] + 0.01 agitata_SELCYSTL_agitata_c upper bound [fraction_reaction] -> NH30 [agitata_c] + Pyruvate0 [agitata_c] + Selenohomocysteine0 [agitata_c] | several | 4.4.1.13, 4.4.1.6, 4.4.1.8 | agitata_NZ_KI912532_1_3148515_3149783 or agitata_NZ_KI912532_1_89963_88911 | -